2702.471 (emmamglass/bacterialvaginosis_interactions): Transport
Organism: Gardnerella vaginalis
66 reactions.
The model file names no subsystems; reactions are grouped by the subsystem or pathway that their identifiers have in BiGG, VMH, KEGG or MetaCyc, so a group may be only a fragment of its pathway.

reaction | equation | compartment | EC | gene rule | PMID
rxn13121_c: Transport of dethiobiotin, mitochondrial | Dethiobiotin [extracellular] <-> Dethiobiotin [cytosol] | several | - | - | -
rxn29194_c: TRANS-RXN0-466.cp | (E)-Cinnamate [extracellular] <-> (E)-Cinnamate [cytosol] | several | - | - | -
rxn09799_c: 3-methyl-2-oxobutanoate transport, diffusion, mitochondrial | 3-Methyl-2-oxobutanoate [extracellular] <-> 3-Methyl-2-oxobutanoate [cytosol] | several | - | - | -
rxn30281_c: Dipeptide transport (met-ala) | L-met-L-ala [extracellular] <-> L-met-L-ala [cytosol] | several | - | - | -
rxn29220_c: TRANS-RXN0-480.cp | Selenocysteine [extracellular] <-> Selenocysteine [cytosol] | several | - | - | -
rxn09768_c: Dihydropteroate mitochondrial transport via diffusion | Dihydropteroate [extracellular] <-> Dihydropteroate [cytosol] | several | - | - | -
rxn05514_c: calcium transport in/out via proton antiporter | H+ [extracellular] + Ca2+ [extracellular] <-> Ca2+ [cytosol] + H+ [cytosol] | several | 2.A.19.-.- | - | -
rxn09639_c: squalene endoplamic reticular transport | Supraene [extracellular] <-> Supraene [cytosol] | several | - | - | -
rxn29313_c: Trans-Rxnbwi-115486.Ce.Maizeexp.D-Ala-D-Ala_D-Ala-D-Ala | Ala-Ala [extracellular] <-> Ala-Ala [cytosol] | several | - | - | -
rxn41398_c: electrogenic potassium:proton antiport | 2 H+ [extracellular] + K+ [extracellular] <-> 2 H+ [cytosol] + K+ [cytosol] | several | - | - | -
rxn13290_c: farnesyl diphosphate transport (mitochondrial) | Farnesyldiphosphate [extracellular] <-> Farnesyldiphosphate [cytosol] | several | - | - | -
rxn09851_c: fatty acid peroxisomal transport via ABC system | Tetradecenoyl-CoA [extracellular] + H2O [extracellular] + ATP [cytosol] <-> Tetradecenoyl-CoA [cytosol] + ADP [cytosol] + Phosphate [cytosol] + H+ [cytosol] | several | - | - | -
rxn13746_c: Sulfite Reductase (methylmenaquinone) | Sulfite [extracellular] + 3 methymenaquinol 7 [extracellular] <-> 3 methylmenaquinone 7 [cytosol] + 3 H2O [cytosol] + H2S [cytosol] | several | - | - | -
rxn13752_c: Tetrathionate Reductase | Tetrathionate [extracellular] + methymenaquinol 7 [extracellular] <-> 2 H2S2O3 [cytosol] + methylmenaquinone 7 [cytosol] | several | - | - | -
rxn30532_c: Trithionate Reductase | Trithionate [extracellular] + Ubiquinol-8 [extracellular] <-> Sulfite [cytosol] + H2S2O3 [cytosol] + Ubiquinone-8 [cytosol] | several | - | - | -
rxn09260_c: sulfite transport via diffusion (extracellular to periplasm) | Sulfite [extracellular] <-> Sulfite [cytosol] | several | - | - | -
rxn13703_c: Fe (III) Reductase (methylmenaquinone 7: 2H per 2 e-) | 2 fe3 [extracellular] + methymenaquinol 7 [extracellular] <-> 2 H+ [cytosol] + 2 Fe2+ [cytosol] + methylmenaquinone 7 [cytosol] | several | - | - | -
rxn13679_c: Co(III) Reductase: S. oneidensis | 2 Co3+ [extracellular] + methymenaquinol 7 [extracellular] <-> 2 H+ [cytosol] + 2 Co2+ [cytosol] + methylmenaquinone 7 [cytosol] | several | - | - | -
rxn05166_c: Rxnbwi-115367.Ce | Co2+ [extracellular] + H2O [extracellular] + ATP [cytosol] <-> ADP [cytosol] + Phosphate [cytosol] + H+ [cytosol] + Co2+ [cytosol] | several | - | - | -
rxn08921_c: magnesium (Mg+2) transport in/out via proton antiport (periplasm) | 2 H+ [extracellular] + Mg [extracellular] <-> 2 H+ [cytosol] + Mg [cytosol] | several | - | - | -
rxn29628_c: Trans-Rxnavi-26524.Ce.Brachyexp.Cpd0-1133_Cpd0-1133 | H+ [extracellular] + Celloheptaose [extracellular] <-> H+ [cytosol] + Celloheptaose [cytosol] | several | - | - | -
rxn09789_c: 5-Methyltetrahydrofolate mitochondrial transport via diffusion | 5-Methyltetrahydrofolate [extracellular] <-> 5-Methyltetrahydrofolate [cytosol] | several | - | - | -
rxn13096_c: Mitochondrial thiamine pyrophosphate carrier 1 | TPP [extracellular] <-> TPP [cytosol] | several | - | - | -
rxn08075_c: GlcNAc-anhMurNAc tripeptide transport in via proton symport (periplasm) | N-Acetyl-D-glucosamine(anhydrous)N-Acetylmuramyl-tripeptide [extracellular] + H+ [extracellular] <-> H+ [cytosol] + N-Acetyl-D-glucosamine(anhydrous)N-Acetylmuramyl-tripeptide [cytosol] | several | - | - | -
rxn30269_c: Dipeptide transport (ala-gln) | L-ala-L-gln [extracellular] <-> L-ala-L-gln [cytosol] | several | - | - | -
rxn08947_c: manganese transport in via permease (no H+) | Mn2+ [extracellular] <-> Mn2+ [cytosol] | several | - | - | -
rxn13689_c: cytochrome-c reductase (ubiquinol8: 4 protons translocated) | 2 Cytochrome c3+ [extracellular] + Ubiquinol-8 [extracellular] + 2 H+ [extracellular] <-> 2 Cytochrome c2+ [cytosol] + Ubiquinone-8 [cytosol] + 4 H+ [cytosol] | several | 1.10.2.2 | - | -
rxn13664_c: L-Aspartate Oxidase | H2O [extracellular] + Sulfite [extracellular] + 2 Cytochrome c3+ [extracellular] <-> Sulfate [cytosol] + 3 H+ [cytosol] + 2 Cytochrome c2+ [cytosol] | several | - | - | -
rxn08233_c: Chloride/Proton Antiport | 2 Cl- [extracellular] + H+ [extracellular] <-> H+ [cytosol] + 2 Cl- [cytosol] | several | - | - | -
rxn09842_c: fatty acid peroxisomal transport | tetracosanoate [extracellular] <-> tetracosanoate [cytosol] | several | - | - | -
rxn31584_c: Light_rxn_1 | 2 NADPH [cytosol] + O2 [cytosol] + 14 H+ [cytosol] -> 2 H2O [extracellular] + 2 NADP [cytosol] + 12 H+ [extracellular] | several | - | - | -
rxn09342_c: UDP-N-acetyl-D-glucosamine transport via diffusion (extracellular to periplasm) | UDP-N-acetylglucosamine [extracellular] <-> UDP-N-acetylglucosamine [cytosol] | several | - | - | -
rxn30265_c: Dipeptide transport (ala-his) | L-ala-L-his [extracellular] <-> L-ala-L-his [cytosol] | several | - | - | -
rxn09190_c: L-Prolinylglycine transport via diffusion (extracellular to periplasm) | L-Prolinylglycine [extracellular] <-> L-Prolinylglycine [cytosol] | several | - | - | -
rxn38795_c: hydroxymethyldihydropterin transport | 6-hydroxymethyl dihydropterin [extracellular] <-> 6-hydroxymethyl dihydropterin [cytosol] | several | - | - | -
rxn08303_c: dAMP transport via diffusion (extracellular to periplasm) | dAMP [extracellular] <-> dAMP [cytosol] | several | - | - | -
rxn29219_c: TRANS-RXN0-479.cp | Selenite [extracellular] + H2O [extracellular] + ATP [cytosol] <-> ADP [cytosol] + Phosphate [cytosol] + H+ [cytosol] + Selenite [cytosol] | several | - | - | -
rxn30267_c: Dipeptide transport (ala-leu) | L-ala-L-leu [extracellular] <-> L-ala-L-leu [cytosol] | several | - | - | -
rxn09836_c: malate/oxaloacetate shuttle | Oxaloacetate [extracellular] + L-Malate [extracellular] <-> Oxaloacetate [cytosol] + L-Malate [cytosol] | several | - | - | -
rxn08533_c: Fructoselysine transport via proton symport (periplasm) | fructoselysine [extracellular] + H+ [extracellular] <-> H+ [cytosol] + fructoselysine [cytosol] | several | - | - | -
rxn13396_c: sphinganine 1-phosphate endoplasmic reticular transport | Sphinganine 1-phosphate [extracellular] <-> Sphinganine 1-phosphate [cytosol] | several | - | - | -
rxn09716_c: Quinolinate reversible mitochondrial transport | Quinolinate [extracellular] <-> Quinolinate [cytosol] | several | - | - | -
rxn09798_c: 3-Methyl-2-oxopentanoate transport, diffusion, mitochondrial | 3MOP [extracellular] <-> 3MOP [cytosol] | several | - | - | -
rxn31570_c: Intracellular_FADH2_transport | FADH2 [extracellular] <-> FADH2 [cytosol] | several | - | - | -
rxn09732_c: all-trans-Octaprenyl diphosphate | Farnesylfarnesylgeraniol [extracellular] <-> Farnesylfarnesylgeraniol [cytosol] | several | - | - | -
rxn32285_c: - | Malonyl-CoA [extracellular] <-> Malonyl-CoA [cytosol] | several | - | - | -
rxn08009_c: LalaDgluMdapDala (pentapeptide) transport via diffusion (extracellular to periplasm) | L-alanine-D-glutamate-meso-2,6-diaminoheptanedioate-D-alanine [extracellular] <-> L-alanine-D-glutamate-meso-2,6-diaminoheptanedioate-D-alanine [cytosol] | several | - | - | -
rxn05663_c: Trans-Rxnbwi-115637.Ce.Maizeexp.Trp_Trp | L-Tryptophan [extracellular] + H+ [extracellular] <-> L-Tryptophan [cytosol] + H+ [cytosol] | several | 2.A.3.1.- | - | -
rxn46214_c: Cotransport of L-leucine and H+ | 2 H+ [extracellular] + 2 L-Leucine [extracellular] <-> 2 H+ [cytosol] + 2 L-Leucine [cytosol] | several | - | - | -
rxn05242_c: L-Valine Transport In Via Sodium Symport | L-Valine [extracellular] + Na+ [extracellular] <-> L-Valine [cytosol] + Na+ [cytosol] | several | - | - | -
rxn47074_c: Cotransport of L-cysteine and H+ | 2 H+ [extracellular] + 2 L-Cysteine [extracellular] <-> 2 H+ [cytosol] + 2 L-Cysteine [cytosol] | several | - | - | -
rxn05220_c: Trans-Rxnbwi-115362.Ce.Maizeexp.Asn_Asn | L-Asparagine [extracellular] <-> L-Asparagine [cytosol] | several | - | - | -
rxn44825_c: Cotransport of L-histidine and H+ | 2 H+ [extracellular] + 2 L-Histidine [extracellular] <-> 2 H+ [cytosol] + 2 L-Histidine [cytosol] | several | - | - | -
rxn27379_c: sodium independent glutamine/arginine exchange | L-Arginine [extracellular] + L-Glutamine [extracellular] <-> L-Arginine [cytosol] + L-Glutamine [cytosol] | several | - | - | -
rxn05301_c: Trans-Rxnbwi-115637.Ce.Maizeexp.Tyr_Tyr | L-Tyrosine [extracellular] + H+ [extracellular] <-> H+ [cytosol] + L-Tyrosine [cytosol] | several | 2.A.3.1.- | - | -
rxn47471_c: Cotransport of L-methionine and H+ | 2 L-Methionine [extracellular] + 2 H+ [extracellular] <-> 2 L-Methionine [cytosol] + 2 H+ [cytosol] | several | - | - | -
rxn32502_c: - | L-Glutamate [extracellular] + L-Proline [extracellular] <-> L-Glutamate [cytosol] + L-Proline [cytosol] | several | - | - | -
rxn13231_c: Aspartate-glutamate transporter | L-Glutamate [extracellular] + L-Aspartate [extracellular] <-> L-Glutamate [cytosol] + L-Aspartate [cytosol] | several | - | - | -
rxn09307_c: L-threonine transport via diffusion (extracellular to periplasm) | L-Threonine [extracellular] <-> L-Threonine [cytosol] | several | - | - | -
rxn40745_c: Cotransport of L-phenylalanine and H+ | 2 L-Phenylalanine [extracellular] + 2 H+ [extracellular] <-> 2 L-Phenylalanine [cytosol] + 2 H+ [cytosol] | several | - | - | -
rxn08612_c: D-glucose transport via PEP:Pyr PTS (periplasm) | D-Glucose [extracellular] + Phosphoenolpyruvate [cytosol] -> Pyruvate [cytosol] + D-glucose-6-phosphate [cytosol] | several | - | - | -
rxn05241_c: L-Isoleucine Transport In Via Sodium Symport | L-Isoleucine [extracellular] + Na+ [extracellular] <-> L-Isoleucine [cytosol] + Na+ [cytosol] | several | - | - | -
rxn42988_c: Cotransport of L-serine and H+ | 2 L-Serine [extracellular] + 2 H+ [extracellular] <-> 2 L-Serine [cytosol] + 2 H+ [cytosol] | several | - | - | -
rxn05305_c: L-Lysine Transport Out Via Proton Antiport Reversible | L-Lysine [extracellular] + H+ [extracellular] <-> L-Lysine [cytosol] + H+ [cytosol] | several | - | - | -
rxn47859_c: Cotransport of L-alanine and H+ | 2 L-Alanine [extracellular] + 2 H+ [extracellular] <-> 2 L-Alanine [cytosol] + 2 H+ [cytosol] | several | - | - | -
rxn42058_c: Cotransport of L-glycine and H+ | 2 Glycine [extracellular] + 2 H+ [extracellular] <-> 2 Glycine [cytosol] + 2 H+ [cytosol] | several | - | - | -